One subsystem of AGORA2 Salmonella enterica subsp enterica serovar Typhimurium str STm3, a genome-scale metabolic model of Salmonella enterica subsp enterica serovar Typhimurium str STm3, version 2.01: 23 reactions and 22 genes.

reaction | equation | compartment | EC | gene rule | PMID
Carbamoyl-Phosphate Synthase (Glutamine-Hydrolysing) | 2 ATP + L-glutamine + Water + Bicarbonate → 2 ADP + Carbamoyl phosphate + L-glutamate + 2 proton + hydrogenphosphate | cytosol | 6.3.5.5 | 1218145.3.13_4.peg or 1218145.3.14_1.peg | -
aspartate carbamoyltransferase | L-aspartate + Carbamoyl phosphate → N-Carbamoyl-L-aspartate + proton + hydrogenphosphate | cytosol | 2.1.3.2 | 1218145.3.4466_5.peg | -
Dihydroorotase | (S)-dihydroorotate + Water ⇌ N-Carbamoyl-L-aspartate + proton | cytosol | 3.5.2.3 | 1218145.3.1069_6.peg | -
CTP Synthase (Glutamine) | ATP + L-glutamine + Water + UTP → ADP + CTP + L-glutamate + 2 proton + hydrogenphosphate | cytosol | 6.3.4.2 | 1218145.3.2889_19.peg | -
dihydoorotic acid dehydrogenase (quinone8) | (S)-dihydroorotate + Ubiquinone-8 → Orotate + Ubiquinol-8 | cytosol | 1.3.5.2 | 1218145.3.961_12.peg | -
Orotidine-5-phosphate pyrophosphate phosphoribosyltransferase | Orotate + 5-Phospho-alpha-D-ribose 1-diphosphate → Orotidine 5-phosphate + Diphosphate | cytosol | 2.4.2.10 | 1218145.3.3718_13.peg | -
Orotidine-5-Phosphate Decarboxylase | proton + Orotidine 5-phosphate → Carbon dioxide + UMP | cytosol | 4.1.1.23 | 1218145.3.1649_14.peg | -
dihydroorotic acid (menaquinone-8) | (S)-dihydroorotate + Menaquinone 8 → Menaquinol 8 + Orotate | cytosol | 1.3.5.2 | 1218145.3.961_12.peg | -
Uridine Kinase (ATP:Uridine) | ATP + Uridine → ADP + proton + UMP | cytosol | 2.7.1.213, 2.7.1.48 | B573_RS39895 or WP_000132082.1 or (WP_000806780.1 or B573_RS46045) | -
cytidine kinase (dCTP:Cytidine) | Cytidine + dCTP → CMP + dCDP + proton | cytosol | 2.7.1.48 | B573_RS39895 or (WP_000806780.1 or B573_RS46045) | -
cytidine kinase (dUTP:Cytidine) | Cytidine + dUTP → CMP + dUDP + proton | cytosol | 2.7.1.48 | B573_RS39895 or (WP_000806780.1 or B573_RS46045) | -
cytidine kinase (dATP:Cytidine) | Cytidine + dATP → CMP + dADP + proton | cytosol | 2.7.1.48 | B573_RS39895 or (WP_000806780.1 or B573_RS46045) | -
cytidine kinase (dGTP:Cytidine) | Cytidine + dGTP → CMP + dGDP + proton | cytosol | 2.7.1.48 | B573_RS39895 or (WP_000806780.1 or B573_RS46045) | -
cytidine kinase (dTTP:Cytidine) | Cytidine + dTTP → CMP + dTDP + proton | cytosol | 2.7.1.48 | B573_RS39895 or (B573_RS46045 or WP_000806780.1) | -
uridine kinase (GTP:Uridine) | GTP + Uridine → GDP + proton + UMP | cytosol | 2.7.1.48 | B573_RS39895 or WP_000132082.1 or (WP_000806780.1 or B573_RS46045) | -
uridine kinase (ITP:Uridine) | ITP(3-) + Uridine → proton + IDP(3-) + UMP | cytosol | 2.7.1.48 | B573_RS39895 or WP_000132082.1 or (WP_000806780.1 or B573_RS46045) | -
uridine kinase (UTP:Uridine) | Uridine + UTP → proton + UDP + UMP | cytosol | 2.7.1.48 | B573_RS39895 or (B573_RS46045 or WP_000806780.1) | -
uridine kinase (dCTP:Uridine) | dCTP + Uridine → dCDP + proton + UMP | cytosol | 2.7.1.48 | B573_RS39895 or (B573_RS46045 or WP_000806780.1) | -
uridine kinase (dUTP:Uridine) | dUTP + Uridine → dUDP + proton + UMP | cytosol | 2.7.1.48 | B573_RS39895 or (B573_RS46045 or WP_000806780.1) | -
uridine kinase (dATP:Uridine) | dATP + Uridine → dADP + proton + UMP | cytosol | 2.7.1.48 | B573_RS39895 or (B573_RS46045 or WP_000806780.1) | -
uridine kinase (dGTP:Uridine) | dGTP + Uridine → dGDP + proton + UMP | cytosol | 2.7.1.48 | B573_RS39895 or (WP_000806780.1 or B573_RS46045) | -
uridine kinase (dTTP:Uridine) | dTTP + Uridine → dTDP + proton + UMP | cytosol | 2.7.1.48 | B573_RS39895 or (B573_RS46045 or WP_000806780.1) | -
yUMP synthetase | alpha-D-Ribose 5-phosphate + uracil ⇌ Water + Pseudouridine 5-phosphate | cytosol | 4.2.1.70 | (B573_RS33785 and B573_RS39080) or (B573_RS32810 and B573_RS36535 and (B573_RS48420 or WP_000079130.1) and B573_RS44950 and B573_RS39430 and (WP_000846319.1 or B573_RS43255)) | -

Genes: 1218145.3.4466_5.peg, 1218145.3.13_4.peg, 1218145.3.14_1.peg, 1218145.3.2889_19.peg, 1218145.3.961_12.peg, 1218145.3.1069_6.peg, 1218145.3.1649_14.peg, 1218145.3.3718_13.peg, B573_RS39895, WP_000132082.1, WP_000806780.1, B573_RS46045, B573_RS33785, B573_RS39080, B573_RS32810, B573_RS36535, B573_RS48420, WP_000079130.1, B573_RS44950, B573_RS39430, WP_000846319.1, B573_RS43255

Subsystem: Pyrimidine synthesis